SRR9205791.asm1 (Gibbons-Lab/2021_microbiome_course_data): Pentose and glucuronate interconversions
Organism: an organism or community that the file does not name
3 reactions and 3 genes.
The model file names no subsystems; reactions are grouped by the subsystem or pathway that their identifiers have in BiGG, VMH, KEGG or MetaCyc, so a group may be only a fragment of its pathway.

- Alpha-L-Arabinan (3 subunits) + 2 H2O → 3 L-Arabinose in the extracellular space. Alpha-N-arabinofuranosidase, encoded by k141_25_65.
- L-Arabinose + H+ + NADPH → L Arabinitol + NADP+ in the cytosol. Arabinose reductase (EC 1.1.1.2, 1.1.1.21), encoded by k141_16_40.
- ATP + D-Ribulose → ADP + H+ + D-Ribulose 5-phosphate in the cytosol. D-ribulokinase (D-ribulose) (EC 2.7.1.16, 2.7.1.47), encoded by k141_115_32.